lactose degradation III in an organism or community that the file does not name
Subsystem of ecoli_k12-draft (kshitijtandon/fisabio-gapseq-workshop), a genome-scale metabolic model of an organism or community that the file does not name. It holds 6 reactions and 2 genes.

- H2O + LACT -> D-Glucose + Galactose in the cytosol. Lactose galactohydrolase (EC 3.2.1.108), encoded by NP_414878.1 or YP_026199.1.
- H2O + beta-Lactose -> beta-D-Glucose + beta D-Galactose in the cytosol. Lactose galactohydrolase (EC 3.2.1.108), encoded by NP_414878.1 or YP_026199.1.
- H2O + LACT -> Galactose + ALPHA-D-GLUCOSE in the cytosol. Lactose galactohydrolase (EC 3.2.1.108), encoded by NP_414878.1 or YP_026199.1.
- H2O + LACT -> beta D-Galactose + ALPHA-D-GLUCOSE in the cytosol. Lactose galactohydrolase (EC 3.2.1.108), encoded by NP_414878.1 or YP_026199.1.
- H2O + LACT -> beta-D-Glucose + beta D-Galactose in the cytosol. Lactase (EC 3.2.1.108), encoded by NP_414878.1 or YP_026199.1.
- H2O + beta-Lactose -> D-Glucose + Galactose in the cytosol. Lactose galactohydrolase (EC 3.2.1.108), encoded by NP_414878.1 or YP_026199.1.